Reactions with no subsystem in Saccharomyces cerevisiae S288C (part 33 of 120)
Subsystem of modelSCE_galactosidase (edkerk/pcSecYeastSpecies), a genome-scale metabolic model of Saccharomyces cerevisiae S288C. It holds 21264 reactions and 874 genes.

reaction | equation | compartment | EC | gene rule | PMID
YIR028W_ER no real function4 | YIR028W_misf_G2 → YIR028W_misf_G3 | endoplasmic reticulum | - | - | -
YIR028W_GPImisfoldII | YIR028W_misf_G3 → YIR028W_misf_G4 | endoplasmic reticulum | - | - | -
YIR028W_Survaliancecplx formation of misfoled protein_Yos9p_Hrd3p_Hrd1p_Usa1p_Der1p | YIR028W_misf_G4 → YIR028W_misf_G5 | endoplasmic reticulum | - | - | -
YIR028W_cycle_accumulation | YIR028W_misf → YIR028W_misf2 | endoplasmic reticulum | - | - | -
YIR028W cycle accumulation sec acc kar2p complex | 160 H2O + 160 ATP + YIR028W_misf2 → 160 H+ + 160 phosphate + 160 ADP + YIR028W_misfolding_acc | endoplasmic reticulum | - | - | -
YIR028W ERAD sec Dsk2p Rad23p Uba1p complex | YIR028W_misf_G6 → YIR028W_misfolding | cytoplasm | - | - | -
YIR028W_degradation_misfolding_c | YIR028W_misfolding → YIR028W_subunit | cytoplasm | - | - | -
r_YIR028W_subunit_degradation | 825 H2O + 825 ATP + YIR028W_subunit → 825 H+ + 825 phosphate + 22 L-glutamate + 12 L-methionine + 54 L-alanine + 12 L-glutamine + 825 ADP + 23 L-aspartate + 42 L-glycine + 23 L-arginine + 36 L-asparagine + 44 L-serine + 14 L-cysteine + 8 L-histidine + 51 L-isoleucine + 28 L-proline + 32 L-threonine + 22 L-tryptophan + 29 L-tyrosine + 57 L-leucine + 25 L-lysine + 55 L-phenylalanine + 47 L-valine | cytoplasm | - | - | -
YIR028W_COPII_TransM_ERGL1B_sec_Sec12p_Sar1p_Sec23p_Sec24p_Bet1p_Bos1p_complex Pre budding complex forming for soluble proteins | H2O + GTP + YIR028W → H+ + phosphate + GDP + YIR028W_COP_coated | endoplasmic reticulum | - | - | -
YIR028W Mature | YIR028W → YIR028W_mature | Golgi | - | - | -
YIR037W_DSB_PDI_BIP_NEFS_complex Formation of folding complex with Kar2ATP and disulfide bond formation | 4.1 H2O + 4.1 ATP + YIR037W → 4.1 H+ + 4.1 phosphate + 4.1 ADP + YIR037W_Kar2ATPcplx | endoplasmic reticulum | - | - | -
YIR037W DSB ERAD sec Dsk2p Rad23p Uba1p complex | YIR037W_DSB_misf_G6 → YIR037W_misfolding | cytoplasm | - | - | -
YIR037W_degradation_misfolding_c | YIR037W_misfolding → YIR037W_subunit | cytoplasm | - | - | -
r_YIR037W_subunit_degradation | 211 H2O + 211 ATP + YIR037W_subunit → 211 H+ + 211 phosphate + 15 L-glutamate + 4 L-methionine + 4 L-alanine + 8 L-glutamine + 211 ADP + 7 L-aspartate + 14 L-glycine + 3 L-arginine + 6 L-asparagine + 10 L-serine + 3 L-cysteine + L-histidine + 8 L-isoleucine + 9 L-proline + 5 L-threonine + L-tryptophan + 8 L-tyrosine + 14 L-leucine + 21 L-lysine + 12 L-phenylalanine + 11 L-valine | cytoplasm | - | - | -
YIR037W_DSB Mature | YIR037W_DSB → YIR037W_DSB_mature | Golgi | - | - | -
YIR038C ERAD misfold sec Kar2p complex | 6 H2O + 6 ATP + YIR038C → 6 H+ + 6 phosphate + 6 ADP + YIR038C_misf | endoplasmic reticulum | - | - | -
YIR038C_ERAD2B | YIR038C_misf → YIR038C_misf_G1 | endoplasmic reticulum | - | - | -
YIR038C_ER no real function3 | YIR038C_misf_G1 → YIR038C_misf_G2 | endoplasmic reticulum | - | - | -
YIR038C_ER no real function4 | YIR038C_misf_G2 → YIR038C_misf_G3 | endoplasmic reticulum | - | - | -
YIR038C_GPImisfoldII | YIR038C_misf_G3 → YIR038C_misf_G4 | endoplasmic reticulum | - | - | -
YIR038C_Survaliancecplx formation of misfoled protein_Yos9p_Hrd3p_Hrd1p_Usa1p_Der1p | YIR038C_misf_G4 → YIR038C_misf_G5 | endoplasmic reticulum | - | - | -
YIR038C_cycle_accumulation | YIR038C_misf → YIR038C_misf2 | endoplasmic reticulum | - | - | -
YIR038C cycle accumulation sec acc kar2p complex | 60 H2O + 60 ATP + YIR038C_misf2 → 60 H+ + 60 phosphate + 60 ADP + YIR038C_misfolding_acc | endoplasmic reticulum | - | - | -
YIR038C ERAD sec Dsk2p Rad23p Uba1p complex | YIR038C_misf_G6 → YIR038C_misfolding | cytoplasm | - | - | -
YIR038C_degradation_misfolding_c | YIR038C_misfolding → YIR038C_subunit | cytoplasm | - | - | -
r_YIR038C_subunit_degradation | 304 H2O + 304 ATP + YIR038C_subunit → 304 H+ + 304 phosphate + 17 L-glutamate + 7 L-methionine + 18 L-alanine + 8 L-glutamine + 304 ADP + 14 L-aspartate + 11 L-glycine + 9 L-arginine + 7 L-asparagine + 21 L-serine + 7 L-histidine + 16 L-isoleucine + 13 L-proline + 3 L-threonine + 3 L-tryptophan + 11 L-tyrosine + 26 L-leucine + 19 L-lysine + 14 L-phenylalanine + 11 L-valine | cytoplasm | - | - | -
YIR038C_s_COPII_normal_ERGL1A_sec_Sec12p_Sar1p_Sec23p_Sec24p_Erv29p_Bet1p_Bos1p_complex Pre budding complex forming for soluble proteins | H2O + GTP + YIR038C → H+ + phosphate + GDP + YIR038C_COP_coated | endoplasmic reticulum | - | - | -
YIR038C Mature | YIR038C → YIR038C_mature | Golgi | - | - | -
YJL003W folding into m | YJL003W_peptide → YJL003W_folding | mitochondrion | - | - | -
YJL003W Misfolding | YJL003W_folding → YJL003W_misfolding | mitochondrion | - | - | -
YJL003W Misfolding | YJL003W_misfolding → YJL003W_subunit | mitochondrion | - | - | -
YJL026W folding into n | YJL026W_peptide → YJL026W_folding | nucleus | - | - | -
YJL026W Misfolding | YJL026W_folding → YJL026W_misfolding | nucleus | - | - | -
YJL026W Misfolding | YJL026W_misfolding → YJL026W_subunit | nucleus | - | - | -
YJL045W folding into m | YJL045W_peptide → YJL045W_folding | mitochondrion | - | - | -
YJL045W Misfolding | YJL045W_folding → YJL045W_misfolding | mitochondrion | - | - | -
YJL045W Misfolding | YJL045W_misfolding → YJL045W_subunit | mitochondrion | - | - | -
YJL046W folding into m | YJL046W_peptide → YJL046W_folding | mitochondrion | - | - | -
YJL046W Misfolding | YJL046W_folding → YJL046W_misfolding | mitochondrion | - | - | -
YJL046W Misfolding | YJL046W_misfolding → YJL046W_subunit | mitochondrion | - | - | -
YJL062W_GPI_the luminal part of the protein is attached to a GPI anchor via a phosphoethanolaminethe luminal part of the protein is attached to a GPI anchor via a phosphoethanolamine_GPIR_complex | 6-O-2-O-((2-aminoethyl)phosphoryl)-alpha-D-mannosyl-(1-2)-{alpha-D-mannosyl-2-O-((2-aminoethyl)phosphoryl)-(1-2)-alpha-D-mannosyl-(1-6)-2-O-((2-aminoethyl)phosphoryl)-alpha-D-mannosyl-(1-4)-alpha-D-glucosaminyl}-O-acyl-1-phosphatidyl-1D-myo-inositol + YJL062W → H2O + YJL062W_GPI_G1 | endoplasmic reticulum | - | - | -
YJL062W_GPI_removal of the unsaturated acyl chain at the sn-2 position of diacylglycerol to form lyso-GPI_Per1p | H2O + YJL062W_GPI_G2 → oleate + YJL062W_GPI_G3 | endoplasmic reticulum | - | - | -
YJL062W_GPI_C26 saturated acyl chain is transferred to the sn-2 position_Gup1p | hexacosanoyl-CoA + YJL062W_GPI_G3 → H+ + coenzyme A + YJL062W_GPI_G4 | endoplasmic reticulum | - | - | -
YJL062W_degradation_misfolding_c | YJL062W_misfolding → YJL062W_subunit | cytoplasm | - | - | -
r_YJL062W_subunit_degradation | 1037 H2O + 1037 ATP + YJL062W_subunit → 1037 H+ + 1037 phosphate + 23 L-glutamate + 22 L-methionine + 45 L-alanine + 40 L-glutamine + 1037 ADP + 43 L-aspartate + 36 L-glycine + 17 L-arginine + 45 L-asparagine + 63 L-serine + 9 L-cysteine + 22 L-histidine + 67 L-isoleucine + 32 L-proline + 45 L-threonine + 24 L-tryptophan + 25 L-tyrosine + 98 L-leucine + 29 L-lysine + 62 L-phenylalanine + 52 L-valine | cytoplasm | - | - | -
YJL062W GPI G6 M8 GLNG Golgi N linked glycosylation I sec Och1p complex | 4 GDP-alpha-D-mannose + YJL062W_GPI_G6_M8 → 4 GDP + YJL062W_GPI_G6_M8_GNG_G1 | Golgi | - | - | -
YJL062W GPI G6 M8 GLNG Golgi N linked glycosylation II sec MPOLI complex | 36 GDP-alpha-D-mannose + YJL062W_GPI_G6_M8_GNG_G1 → 36 GDP + YJL062W_GPI_G6_M8_GNG_G2 | Golgi | - | - | -
YJL062W GPI G6 M8 GLNG Golgi N linked glycosylation III sec MPoLII complex | 120 GDP-alpha-D-mannose + YJL062W_GPI_G6_M8_GNG_G2 → 120 GDP + YJL062W_GPI_G6_M8_GNG_G3 | Golgi | - | - | -
YJL062W GPI G6 M8 GLNG Golgi N linked glycosylation II sec Mnn1p Mnn2p Mnn5p complex | 4 GDP-alpha-D-mannose + YJL062W_GPI_G6_M8_GNG_G3 → 4 GDP + YJL062W_GPI_G6_M8_GNG_G4 | Golgi | - | - | -
YJL062W_GPI_G6_M8_GNG_G4 Mature | YJL062W_GPI_G6_M8_GNG_G4 → YJL062W_GPI_G6_M8_GNG_G4_mature | Golgi | - | - | -
YJL071W folding into m | YJL071W_peptide → YJL071W_folding | mitochondrion | - | - | -
YJL071W Misfolding | YJL071W_folding → YJL071W_misfolding | mitochondrion | - | - | -
YJL071W Misfolding | YJL071W_misfolding → YJL071W_subunit | mitochondrion | - | - | -
YJL091C_GPI_the luminal part of the protein is attached to a GPI anchor via a phosphoethanolaminethe luminal part of the protein is attached to a GPI anchor via a phosphoethanolamine_GPIR_complex | 6-O-2-O-((2-aminoethyl)phosphoryl)-alpha-D-mannosyl-(1-2)-{alpha-D-mannosyl-2-O-((2-aminoethyl)phosphoryl)-(1-2)-alpha-D-mannosyl-(1-6)-2-O-((2-aminoethyl)phosphoryl)-alpha-D-mannosyl-(1-4)-alpha-D-glucosaminyl}-O-acyl-1-phosphatidyl-1D-myo-inositol + YJL091C → H2O + YJL091C_GPI_G1 | endoplasmic reticulum | - | - | -
YJL091C_GPI_removal of the unsaturated acyl chain at the sn-2 position of diacylglycerol to form lyso-GPI_Per1p | H2O + YJL091C_GPI_G2 → oleate + YJL091C_GPI_G3 | endoplasmic reticulum | - | - | -
YJL091C_GPI_C26 saturated acyl chain is transferred to the sn-2 position_Gup1p | hexacosanoyl-CoA + YJL091C_GPI_G3 → H+ + coenzyme A + YJL091C_GPI_G4 | endoplasmic reticulum | - | - | -
YJL091C GPI G6 ERAD sec Dsk2p Rad23p Uba1p complex | YJL091C_GPI_G6_misf_G6 → YJL091C_misfolding | cytoplasm | - | - | -
YJL091C_degradation_misfolding_c | YJL091C_misfolding → YJL091C_subunit | cytoplasm | - | - | -
r_YJL091C_subunit_degradation | 637 H2O + 637 ATP + YJL091C_subunit → 637 H+ + 637 phosphate + 13 L-glutamate + 9 L-methionine + 24 L-alanine + 9 L-glutamine + 637 ADP + 12 L-aspartate + 25 L-glycine + 16 L-arginine + 29 L-asparagine + 49 L-serine + 9 L-cysteine + 3 L-histidine + 39 L-isoleucine + 19 L-proline + 32 L-threonine + 10 L-tryptophan + 24 L-tyrosine + 75 L-leucine + 27 L-lysine + 37 L-phenylalanine + 30 L-valine | cytoplasm | - | - | -
YJL091C_GPI_G6 Mature | YJL091C_GPI_G6 → YJL091C_GPI_G6_mature | Golgi | - | - | -
YJL097W ERAD misfold sec Kar2p complex | 5 H2O + 5 ATP + YJL097W → 5 H+ + 5 phosphate + 5 ADP + YJL097W_misf | endoplasmic reticulum | - | - | -
YJL097W_ERAD2B | YJL097W_misf → YJL097W_misf_G1 | endoplasmic reticulum | - | - | -
YJL097W_ER no real function3 | YJL097W_misf_G1 → YJL097W_misf_G2 | endoplasmic reticulum | - | - | -
YJL097W_ER no real function4 | YJL097W_misf_G2 → YJL097W_misf_G3 | endoplasmic reticulum | - | - | -
YJL097W_GPImisfoldII | YJL097W_misf_G3 → YJL097W_misf_G4 | endoplasmic reticulum | - | - | -
YJL097W sec Cue1p Ubc6p Ubc7p Hrd1p Hrd3p Der1p complex | YJL097W_misf_G4 → YJL097W_misf_G5 | endoplasmic reticulum | - | - | -
YJL097W_ERADM2_sec_Cue1p_Ubc6p_Ubc7p_Doa10p_complex | YJL097W_misf_G4 → YJL097W_misf_G5 | endoplasmic reticulum | - | - | -
YJL097W_cycle_accumulation | YJL097W_misf → YJL097W_misf2 | endoplasmic reticulum | - | - | -
YJL097W cycle accumulation sec acc kar2p complex | 50 H2O + 50 ATP + YJL097W_misf2 → 50 H+ + 50 phosphate + 50 ADP + YJL097W_misfolding_acc | endoplasmic reticulum | - | - | -
YJL097W ERAD sec Dsk2p Rad23p Uba1p complex | YJL097W_misf_G6 → YJL097W_misfolding | cytoplasm | - | - | -
YJL097W_degradation_misfolding_c | YJL097W_misfolding → YJL097W_subunit | cytoplasm | - | - | -
r_YJL097W_subunit_degradation | 254 H2O + 254 ATP + YJL097W_subunit → 254 H+ + 254 phosphate + 4 L-glutamate + 6 L-methionine + 14 L-alanine + 8 L-glutamine + 254 ADP + 10 L-glycine + 8 L-arginine + 6 L-asparagine + 16 L-serine + 2 L-cysteine + L-histidine + 18 L-isoleucine + 8 L-proline + 7 L-threonine + 3 L-tryptophan + 14 L-tyrosine + 33 L-leucine + 10 L-lysine + 11 L-phenylalanine + 18 L-valine | cytoplasm | - | - | -
YJL097W_COPII_TransM_ERGL1B_sec_Sec12p_Sar1p_Sec23p_Sec24p_Bet1p_Bos1p_complex Pre budding complex forming for soluble proteins | H2O + GTP + YJL097W → H+ + phosphate + GDP + YJL097W_COP_coated | endoplasmic reticulum | - | - | -
YJL097W Mature | YJL097W → YJL097W_mature | Golgi | - | - | -
YJL100W ERAD misfold sec Kar2p complex | 15 H2O + 15 ATP + YJL100W → 15 H+ + 15 phosphate + 15 ADP + YJL100W_misf | endoplasmic reticulum | - | - | -
YJL100W_ERAD2B | YJL100W_misf → YJL100W_misf_G1 | endoplasmic reticulum | - | - | -
YJL100W_ER no real function3 | YJL100W_misf_G1 → YJL100W_misf_G2 | endoplasmic reticulum | - | - | -
YJL100W_ER no real function4 | YJL100W_misf_G2 → YJL100W_misf_G3 | endoplasmic reticulum | - | - | -
YJL100W_GPImisfoldII | YJL100W_misf_G3 → YJL100W_misf_G4 | endoplasmic reticulum | - | - | -
YJL100W_Survaliancecplx formation of misfoled protein_Yos9p_Hrd3p_Hrd1p_Usa1p_Der1p | YJL100W_misf_G4 → YJL100W_misf_G5 | endoplasmic reticulum | - | - | -
YJL100W_cycle_accumulation | YJL100W_misf → YJL100W_misf2 | endoplasmic reticulum | - | - | -
YJL100W cycle accumulation sec acc kar2p complex | 150 H2O + 150 ATP + YJL100W_misf2 → 150 H+ + 150 phosphate + 150 ADP + YJL100W_misfolding_acc | endoplasmic reticulum | - | - | -
YJL100W ERAD sec Dsk2p Rad23p Uba1p complex | YJL100W_misf_G6 → YJL100W_misfolding | cytoplasm | - | - | -
YJL100W_degradation_misfolding_c | YJL100W_misfolding → YJL100W_subunit | cytoplasm | - | - | -
r_YJL100W_subunit_degradation | 789 H2O + 789 ATP + YJL100W_subunit → 789 H+ + 789 phosphate + 47 L-glutamate + 9 L-methionine + 27 L-alanine + 31 L-glutamine + 789 ADP + 28 L-aspartate + 25 L-glycine + 29 L-arginine + 34 L-asparagine + 57 L-serine + 9 L-cysteine + 20 L-histidine + 26 L-isoleucine + 44 L-proline + 30 L-threonine + 15 L-tryptophan + 25 L-tyrosine + 51 L-leucine + 38 L-lysine + 31 L-phenylalanine + 32 L-valine | cytoplasm | - | - | -
YJL100W_s_COPII_normal_ERGL1A_sec_Sec12p_Sar1p_Sec23p_Sec24p_Erv29p_Bet1p_Bos1p_complex Pre budding complex forming for soluble proteins | H2O + GTP + YJL100W → H+ + phosphate + GDP + YJL100W_COP_coated | endoplasmic reticulum | - | - | -
YJL100W Mature | YJL100W → YJL100W_mature | Golgi | - | - | -
YJL129C_degradation_misfolding_c | YJL129C_misfolding → YJL129C_subunit | cytoplasm | - | - | -
r_YJL129C_subunit_degradation | 1578 H2O + 1578 ATP + YJL129C_subunit → 1578 H+ + 1578 phosphate + 62 L-glutamate + 27 L-methionine + 51 L-alanine + 41 L-glutamine + 1578 ADP + 92 L-aspartate + 70 L-glycine + 75 L-arginine + 83 L-asparagine + 122 L-serine + 9 L-cysteine + 38 L-histidine + 74 L-isoleucine + 49 L-proline + 75 L-threonine + 16 L-tryptophan + 43 L-tyrosine + 97 L-leucine + 84 L-lysine + 54 L-phenylalanine + 53 L-valine | cytoplasm | - | - | -
YJL129C M8 GLNG Golgi N linked glycosylation I sec Och1p complex | 15 GDP-alpha-D-mannose + YJL129C_M8 → 15 GDP + YJL129C_M8_GNG_G1 | Golgi | - | - | -
YJL129C M8 GLNG Golgi N linked glycosylation II sec MPOLI complex | 135 GDP-alpha-D-mannose + YJL129C_M8_GNG_G1 → 135 GDP + YJL129C_M8_GNG_G2 | Golgi | - | - | -
YJL129C M8 GLNG Golgi N linked glycosylation III sec MPoLII complex | 450 GDP-alpha-D-mannose + YJL129C_M8_GNG_G2 → 450 GDP + YJL129C_M8_GNG_G3 | Golgi | - | - | -
YJL129C M8 GLNG Golgi N linked glycosylation II sec Mnn1p Mnn2p Mnn5p complex | 15 GDP-alpha-D-mannose + YJL129C_M8_GNG_G3 → 15 GDP + YJL129C_M8_GNG_G4 | Golgi | - | - | -
YJL129C_M8_GNG_G4 Mature | YJL129C_M8_GNG_G4 → YJL129C_M8_GNG_G4_mature | Golgi | - | - | -
YJL133W folding into m | YJL133W_peptide → YJL133W_folding | mitochondrion | - | - | -
YJL133W Misfolding | YJL133W_folding → YJL133W_misfolding | mitochondrion | - | - | -
YJL133W Misfolding | YJL133W_misfolding → YJL133W_subunit | mitochondrion | - | - | -
YJL134W ERAD misfold sec Kar2p complex | 10 H2O + 10 ATP + YJL134W → 10 H+ + 10 phosphate + 10 ADP + YJL134W_misf | endoplasmic reticulum | - | - | -
YJL134W_ERAD2B | YJL134W_misf → YJL134W_misf_G1 | endoplasmic reticulum | - | - | -
YJL134W_ER no real function3 | YJL134W_misf_G1 → YJL134W_misf_G2 | endoplasmic reticulum | - | - | -
YJL134W_ER no real function4 | YJL134W_misf_G2 → YJL134W_misf_G3 | endoplasmic reticulum | - | - | -
YJL134W_GPImisfoldII | YJL134W_misf_G3 → YJL134W_misf_G4 | endoplasmic reticulum | - | - | -
YJL134W sec Cue1p Ubc6p Ubc7p Hrd1p Hrd3p Der1p complex | YJL134W_misf_G4 → YJL134W_misf_G5 | endoplasmic reticulum | - | - | -
YJL134W_ERADM2_sec_Cue1p_Ubc6p_Ubc7p_Doa10p_complex | YJL134W_misf_G4 → YJL134W_misf_G5 | endoplasmic reticulum | - | - | -
YJL134W_cycle_accumulation | YJL134W_misf → YJL134W_misf2 | endoplasmic reticulum | - | - | -
YJL134W cycle accumulation sec acc kar2p complex | 100 H2O + 100 ATP + YJL134W_misf2 → 100 H+ + 100 phosphate + 100 ADP + YJL134W_misfolding_acc | endoplasmic reticulum | - | - | -
YJL134W ERAD sec Dsk2p Rad23p Uba1p complex | YJL134W_misf_G6 → YJL134W_misfolding | cytoplasm | - | - | -
YJL134W_degradation_misfolding_c | YJL134W_misfolding → YJL134W_subunit | cytoplasm | - | - | -
r_YJL134W_subunit_degradation | 531 H2O + 531 ATP + YJL134W_subunit → 531 H+ + 531 phosphate + 15 L-glutamate + 14 L-methionine + 14 L-alanine + 6 L-glutamine + 531 ADP + 14 L-aspartate + 27 L-glycine + 23 L-arginine + 16 L-asparagine + 26 L-serine + 13 L-cysteine + 10 L-histidine + 23 L-isoleucine + 22 L-proline + 21 L-threonine + 10 L-tryptophan + 24 L-tyrosine + 50 L-leucine + 20 L-lysine + 29 L-phenylalanine + 33 L-valine | cytoplasm | - | - | -
YJL134W_COPII_TransM_ERGL1B_sec_Sec12p_Sar1p_Sec23p_Sec24p_Bet1p_Bos1p_complex Pre budding complex forming for soluble proteins | H2O + GTP + YJL134W → H+ + phosphate + GDP + YJL134W_COP_coated | endoplasmic reticulum | - | - | -
YJL134W Mature | YJL134W → YJL134W_mature | Golgi | - | - | -
YJL137C_degradation_misfolding_c | YJL137C_misfolding → YJL137C_subunit | cytoplasm | - | - | -
r_YJL137C_subunit_degradation | 494 H2O + 494 ATP + YJL137C_subunit → 494 H+ + 494 phosphate + 26 L-glutamate + 7 L-methionine + 18 L-alanine + 22 L-glutamine + 494 ADP + 26 L-aspartate + 10 L-glycine + 15 L-arginine + 17 L-asparagine + 20 L-serine + 5 L-cysteine + 12 L-histidine + 25 L-isoleucine + 21 L-proline + 23 L-threonine + 6 L-tryptophan + 15 L-tyrosine + 49 L-leucine + 27 L-lysine + 23 L-phenylalanine + 14 L-valine | cytoplasm | - | - | -
YJL137C OG M1 GLOG Golgi O linked manosylation I sec Kre2p ktr1p ktr3p complex | 9 GDP-alpha-D-mannose + YJL137C_OG_M1 → 9 GDP + YJL137C_OG_M1_GOG_G1 | Golgi | - | - | -
YJL137C OG M1 GLOG Golgi O linked manosylation II sec Mnn1p complex | 6 GDP-alpha-D-mannose + YJL137C_OG_M1_GOG_G1 → 6 GDP + YJL137C_OG_M1_GOG_G2 | Golgi | - | - | -
YJL137C_OG_M1_GOG_G2 Mature | YJL137C_OG_M1_GOG_G2 → YJL137C_OG_M1_GOG_G2_mature | Golgi | - | - | -
YJL139C_degradation_misfolding_c | YJL139C_misfolding → YJL139C_subunit | cytoplasm | - | - | -
r_YJL139C_subunit_degradation | 529 H2O + 529 ATP + YJL139C_subunit → 529 H+ + 529 phosphate + 32 L-glutamate + 8 L-methionine + 15 L-alanine + 10 L-glutamine + 529 ADP + 34 L-aspartate + 20 L-glycine + 28 L-arginine + 20 L-asparagine + 31 L-serine + 7 L-cysteine + 9 L-histidine + 18 L-isoleucine + 15 L-proline + 18 L-threonine + 8 L-tryptophan + 32 L-tyrosine + 34 L-leucine + 21 L-lysine + 29 L-phenylalanine + 19 L-valine | cytoplasm | - | - | -
YJL139C M8 GLNG Golgi N linked glycosylation I sec Och1p complex | 5 GDP-alpha-D-mannose + YJL139C_M8 → 5 GDP + YJL139C_M8_GNG_G1 | Golgi | - | - | -
YJL139C M8 GLNG Golgi N linked glycosylation II sec MPOLI complex | 45 GDP-alpha-D-mannose + YJL139C_M8_GNG_G1 → 45 GDP + YJL139C_M8_GNG_G2 | Golgi | - | - | -
YJL139C M8 GLNG Golgi N linked glycosylation III sec MPoLII complex | 150 GDP-alpha-D-mannose + YJL139C_M8_GNG_G2 → 150 GDP + YJL139C_M8_GNG_G3 | Golgi | - | - | -
YJL139C M8 GLNG Golgi N linked glycosylation II sec Mnn1p Mnn2p Mnn5p complex | 5 GDP-alpha-D-mannose + YJL139C_M8_GNG_G3 → 5 GDP + YJL139C_M8_GNG_G4 | Golgi | - | - | -
YJL139C_M8_GNG_G4 Mature | YJL139C_M8_GNG_G4 → YJL139C_M8_GNG_G4_mature | Golgi | - | - | -
YJL166W folding into m | YJL166W_peptide → YJL166W_folding | mitochondrion | - | - | -
YJL166W Misfolding | YJL166W_folding → YJL166W_misfolding | mitochondrion | - | - | -
YJL166W Misfolding | YJL166W_misfolding → YJL166W_subunit | mitochondrion | - | - | -
YJL168C folding into n | YJL168C_peptide → YJL168C_folding | nucleus | - | - | -
YJL168C Misfolding | YJL168C_folding → YJL168C_misfolding | nucleus | - | - | -
YJL168C Misfolding | YJL168C_misfolding → YJL168C_subunit | nucleus | - | - | -
YJL180C folding into m | YJL180C_peptide → YJL180C_folding | mitochondrion | - | - | -
YJL180C Misfolding | YJL180C_folding → YJL180C_misfolding | mitochondrion | - | - | -
YJL180C Misfolding | YJL180C_misfolding → YJL180C_subunit | mitochondrion | - | - | -
YJL196C ERAD misfold sec Kar2p complex | 8 H2O + 8 ATP + YJL196C → 8 H+ + 8 phosphate + 8 ADP + YJL196C_misf | endoplasmic reticulum | - | - | -
YJL196C_ERAD2B | YJL196C_misf → YJL196C_misf_G1 | endoplasmic reticulum | - | - | -
YJL196C_ER no real function3 | YJL196C_misf_G1 → YJL196C_misf_G2 | endoplasmic reticulum | - | - | -
YJL196C_ER no real function4 | YJL196C_misf_G2 → YJL196C_misf_G3 | endoplasmic reticulum | - | - | -
YJL196C_GPImisfoldII | YJL196C_misf_G3 → YJL196C_misf_G4 | endoplasmic reticulum | - | - | -
YJL196C sec Cue1p Ubc6p Ubc7p Hrd1p Hrd3p Der1p complex | YJL196C_misf_G4 → YJL196C_misf_G5 | endoplasmic reticulum | - | - | -
YJL196C_ERADM2_sec_Cue1p_Ubc6p_Ubc7p_Doa10p_complex | YJL196C_misf_G4 → YJL196C_misf_G5 | endoplasmic reticulum | - | - | -
YJL196C_cycle_accumulation | YJL196C_misf → YJL196C_misf2 | endoplasmic reticulum | - | - | -
YJL196C cycle accumulation sec acc kar2p complex | 80 H2O + 80 ATP + YJL196C_misf2 → 80 H+ + 80 phosphate + 80 ADP + YJL196C_misfolding_acc | endoplasmic reticulum | - | - | -
YJL196C ERAD sec Dsk2p Rad23p Uba1p complex | YJL196C_misf_G6 → YJL196C_misfolding | cytoplasm | - | - | -
YJL196C_degradation_misfolding_c | YJL196C_misfolding → YJL196C_subunit | cytoplasm | - | - | -
r_YJL196C_subunit_degradation | 403 H2O + 403 ATP + YJL196C_subunit → 403 H+ + 403 phosphate + 9 L-glutamate + 12 L-methionine + 22 L-alanine + 10 L-glutamine + 403 ADP + 7 L-aspartate + 13 L-glycine + 13 L-arginine + 12 L-asparagine + 16 L-serine + 7 L-cysteine + 7 L-histidine + 16 L-isoleucine + 11 L-proline + 18 L-threonine + 10 L-tryptophan + 22 L-tyrosine + 36 L-leucine + 18 L-lysine + 22 L-phenylalanine + 30 L-valine | cytoplasm | - | - | -
YJL196C_COPII_TransM_ERGL1B_sec_Sec12p_Sar1p_Sec23p_Sec24p_Bet1p_Bos1p_complex Pre budding complex forming for soluble proteins | H2O + GTP + YJL196C → H+ + phosphate + GDP + YJL196C_COP_coated | endoplasmic reticulum | - | - | -
YJL196C Mature | YJL196C → YJL196C_mature | Golgi | - | - | -
YJL196C_mature_GLER3_final demand | YJL196C_mature → YJL196C_folding | endoplasmic reticulum | - | - | -
YJL198W ERAD misfold sec Kar2p complex | 22 H2O + 22 ATP + YJL198W → 22 H+ + 22 phosphate + 22 ADP + YJL198W_misf | endoplasmic reticulum | - | - | -
YJL198W_ERAD2B | YJL198W_misf → YJL198W_misf_G1 | endoplasmic reticulum | - | - | -
YJL198W_ER no real function3 | YJL198W_misf_G1 → YJL198W_misf_G2 | endoplasmic reticulum | - | - | -
YJL198W_ER no real function4 | YJL198W_misf_G2 → YJL198W_misf_G3 | endoplasmic reticulum | - | - | -
YJL198W_GPImisfoldII | YJL198W_misf_G3 → YJL198W_misf_G4 | endoplasmic reticulum | - | - | -
YJL198W_Survaliancecplx formation of misfoled protein_Yos9p_Hrd3p_Hrd1p_Usa1p_Der1p | YJL198W_misf_G4 → YJL198W_misf_G5 | endoplasmic reticulum | - | - | -
YJL198W_cycle_accumulation | YJL198W_misf → YJL198W_misf2 | endoplasmic reticulum | - | - | -
YJL198W cycle accumulation sec acc kar2p complex | 220 H2O + 220 ATP + YJL198W_misf2 → 220 H+ + 220 phosphate + 220 ADP + YJL198W_misfolding_acc | endoplasmic reticulum | - | - | -
YJL198W ERAD sec Dsk2p Rad23p Uba1p complex | YJL198W_misf_G6 → YJL198W_misfolding | cytoplasm | - | - | -
YJL198W_degradation_misfolding_c | YJL198W_misfolding → YJL198W_subunit | cytoplasm | - | - | -
r_YJL198W_subunit_degradation | 1145 H2O + 1145 ATP + YJL198W_subunit → 1145 H+ + 1145 phosphate + 41 L-glutamate + 23 L-methionine + 75 L-alanine + 26 L-glutamine + 1145 ADP + 47 L-aspartate + 47 L-glycine + 20 L-arginine + 38 L-asparagine + 73 L-serine + 10 L-cysteine + 12 L-histidine + 69 L-isoleucine + 31 L-proline + 52 L-threonine + 12 L-tryptophan + 28 L-tyrosine + 106 L-leucine + 66 L-lysine + 50 L-phenylalanine + 56 L-valine | cytoplasm | - | - | -
YJL198W_COPII_TransM_ERGL1B_sec_Sec12p_Sar1p_Sec23p_Sec24p_Bet1p_Bos1p_complex Pre budding complex forming for soluble proteins | H2O + GTP + YJL198W → H+ + phosphate + GDP + YJL198W_COP_coated | endoplasmic reticulum | - | - | -
YJL198W Mature | YJL198W → YJL198W_mature | Golgi | - | - | -
YJL200C folding into m | YJL200C_peptide → YJL200C_folding | mitochondrion | - | - | -
YJL200C Misfolding | YJL200C_folding → YJL200C_misfolding | mitochondrion | - | - | -
YJL200C Misfolding | YJL200C_misfolding → YJL200C_subunit | mitochondrion | - | - | -
YJL212C_degradation_misfolding_c | YJL212C_misfolding → YJL212C_subunit | cytoplasm | - | - | -
r_YJL212C_subunit_degradation | 1038 H2O + 1038 ATP + YJL212C_subunit → 1038 H+ + 1038 phosphate + 25 L-glutamate + 23 L-methionine + 47 L-alanine + 22 L-glutamine + 1038 ADP + 29 L-aspartate + 47 L-glycine + 26 L-arginine + 46 L-asparagine + 52 L-serine + 12 L-cysteine + 12 L-histidine + 59 L-isoleucine + 43 L-proline + 49 L-threonine + 26 L-tryptophan + 45 L-tyrosine + 71 L-leucine + 42 L-lysine + 60 L-phenylalanine + 64 L-valine | cytoplasm | - | - | -
YJL212C M8 GLNG Golgi N linked glycosylation I sec Och1p complex | 2 GDP-alpha-D-mannose + YJL212C_M8 → 2 GDP + YJL212C_M8_GNG_G1 | Golgi | - | - | -
YJL212C M8 GLNG Golgi N linked glycosylation II sec MPOLI complex | 18 GDP-alpha-D-mannose + YJL212C_M8_GNG_G1 → 18 GDP + YJL212C_M8_GNG_G2 | Golgi | - | - | -
YJL212C M8 GLNG Golgi N linked glycosylation III sec MPoLII complex | 60 GDP-alpha-D-mannose + YJL212C_M8_GNG_G2 → 60 GDP + YJL212C_M8_GNG_G3 | Golgi | - | - | -
YJL212C M8 GLNG Golgi N linked glycosylation II sec Mnn1p Mnn2p Mnn5p complex | 2 GDP-alpha-D-mannose + YJL212C_M8_GNG_G3 → 2 GDP + YJL212C_M8_GNG_G4 | Golgi | - | - | -
YJL212C_M8_GNG_G4 Mature | YJL212C_M8_GNG_G4 → YJL212C_M8_GNG_G4_mature | Golgi | - | - | -
YJL214W_degradation_misfolding_c | YJL214W_misfolding → YJL214W_subunit | cytoplasm | - | - | -
r_YJL214W_subunit_degradation | 739 H2O + 739 ATP + YJL214W_subunit → 739 H+ + 739 phosphate + 32 L-glutamate + 22 L-methionine + 37 L-alanine + 11 L-glutamine + 739 ADP + 20 L-aspartate + 46 L-glycine + 20 L-arginine + 21 L-asparagine + 47 L-serine + 18 L-cysteine + 4 L-histidine + 40 L-isoleucine + 21 L-proline + 36 L-threonine + 11 L-tryptophan + 27 L-tyrosine + 42 L-leucine + 25 L-lysine + 43 L-phenylalanine + 47 L-valine | cytoplasm | - | - | -
YJL214W M8 GLNG Golgi N linked glycosylation I sec Och1p complex | 3 GDP-alpha-D-mannose + YJL214W_M8 → 3 GDP + YJL214W_M8_GNG_G1 | Golgi | - | - | -
YJL214W M8 GLNG Golgi N linked glycosylation II sec MPOLI complex | 27 GDP-alpha-D-mannose + YJL214W_M8_GNG_G1 → 27 GDP + YJL214W_M8_GNG_G2 | Golgi | - | - | -
YJL214W M8 GLNG Golgi N linked glycosylation III sec MPoLII complex | 90 GDP-alpha-D-mannose + YJL214W_M8_GNG_G2 → 90 GDP + YJL214W_M8_GNG_G3 | Golgi | - | - | -
YJL214W M8 GLNG Golgi N linked glycosylation II sec Mnn1p Mnn2p Mnn5p complex | 3 GDP-alpha-D-mannose + YJL214W_M8_GNG_G3 → 3 GDP + YJL214W_M8_GNG_G4 | Golgi | - | - | -
YJL214W_M8_GNG_G4 Mature | YJL214W_M8_GNG_G4 → YJL214W_M8_GNG_G4_mature | Golgi | - | - | -
YJL219W_degradation_misfolding_c | YJL219W_misfolding → YJL219W_subunit | cytoplasm | - | - | -
r_YJL219W_subunit_degradation | 737 H2O + 737 ATP + YJL219W_subunit → 737 H+ + 737 phosphate + 19 L-glutamate + 18 L-methionine + 38 L-alanine + 16 L-glutamine + 737 ADP + 21 L-aspartate + 51 L-glycine + 20 L-arginine + 24 L-asparagine + 47 L-serine + 11 L-cysteine + 4 L-histidine + 46 L-isoleucine + 18 L-proline + 42 L-threonine + 13 L-tryptophan + 25 L-tyrosine + 45 L-leucine + 25 L-lysine + 42 L-phenylalanine + 43 L-valine | cytoplasm | - | - | -
YJL219W M8 GLNG Golgi N linked glycosylation I sec Och1p complex | 2 GDP-alpha-D-mannose + YJL219W_M8 → 2 GDP + YJL219W_M8_GNG_G1 | Golgi | - | - | -
YJL219W M8 GLNG Golgi N linked glycosylation II sec MPOLI complex | 18 GDP-alpha-D-mannose + YJL219W_M8_GNG_G1 → 18 GDP + YJL219W_M8_GNG_G2 | Golgi | - | - | -
YJL219W M8 GLNG Golgi N linked glycosylation III sec MPoLII complex | 60 GDP-alpha-D-mannose + YJL219W_M8_GNG_G2 → 60 GDP + YJL219W_M8_GNG_G3 | Golgi | - | - | -
YJL219W M8 GLNG Golgi N linked glycosylation II sec Mnn1p Mnn2p Mnn5p complex | 2 GDP-alpha-D-mannose + YJL219W_M8_GNG_G3 → 2 GDP + YJL219W_M8_GNG_G4 | Golgi | - | - | -
YJL219W_M8_GNG_G4 Mature | YJL219W_M8_GNG_G4 → YJL219W_M8_GNG_G4_mature | Golgi | - | - | -
YJR001W ERAD misfold sec Kar2p complex | 15 H2O + 15 ATP + YJR001W → 15 H+ + 15 phosphate + 15 ADP + YJR001W_misf | endoplasmic reticulum | - | - | -
YJR001W_ERAD2B | YJR001W_misf → YJR001W_misf_G1 | endoplasmic reticulum | - | - | -
YJR001W_ER no real function3 | YJR001W_misf_G1 → YJR001W_misf_G2 | endoplasmic reticulum | - | - | -
YJR001W_ER no real function4 | YJR001W_misf_G2 → YJR001W_misf_G3 | endoplasmic reticulum | - | - | -
YJR001W_GPImisfoldII | YJR001W_misf_G3 → YJR001W_misf_G4 | endoplasmic reticulum | - | - | -
YJR001W_Survaliancecplx formation of misfoled protein_Yos9p_Hrd3p_Hrd1p_Usa1p_Der1p | YJR001W_misf_G4 → YJR001W_misf_G5 | endoplasmic reticulum | - | - | -
YJR001W_cycle_accumulation | YJR001W_misf → YJR001W_misf2 | endoplasmic reticulum | - | - | -
YJR001W cycle accumulation sec acc kar2p complex | 150 H2O + 150 ATP + YJR001W_misf2 → 150 H+ + 150 phosphate + 150 ADP + YJR001W_misfolding_acc | endoplasmic reticulum | - | - | -
YJR001W ERAD sec Dsk2p Rad23p Uba1p complex | YJR001W_misf_G6 → YJR001W_misfolding | cytoplasm | - | - | -
YJR001W_degradation_misfolding_c | YJR001W_misfolding → YJR001W_subunit | cytoplasm | - | - | -
r_YJR001W_subunit_degradation | 782 H2O + 782 ATP + YJR001W_subunit → 782 H+ + 782 phosphate + 16 L-glutamate + 14 L-methionine + 43 L-alanine + 10 L-glutamine + 782 ADP + 31 L-aspartate + 44 L-glycine + 28 L-arginine + 29 L-asparagine + 54 L-serine + 14 L-cysteine + 8 L-histidine + 51 L-isoleucine + 29 L-proline + 43 L-threonine + 5 L-tryptophan + 12 L-tyrosine + 72 L-leucine + 24 L-lysine + 34 L-phenylalanine + 42 L-valine | cytoplasm | - | - | -
YJR001W_COPII_TransM_ERGL1B_sec_Sec12p_Sar1p_Sec23p_Sec24p_Bet1p_Bos1p_complex Pre budding complex forming for soluble proteins | H2O + GTP + YJR001W → H+ + phosphate + GDP + YJR001W_COP_coated | endoplasmic reticulum | - | - | -
YJR001W Mature | YJR001W → YJR001W_mature | Golgi | - | - | -
YJR013W_GPI_the luminal part of the protein is attached to a GPI anchor via a phosphoethanolaminethe luminal part of the protein is attached to a GPI anchor via a phosphoethanolamine_GPIR_complex | 6-O-2-O-((2-aminoethyl)phosphoryl)-alpha-D-mannosyl-(1-2)-{alpha-D-mannosyl-2-O-((2-aminoethyl)phosphoryl)-(1-2)-alpha-D-mannosyl-(1-6)-2-O-((2-aminoethyl)phosphoryl)-alpha-D-mannosyl-(1-4)-alpha-D-glucosaminyl}-O-acyl-1-phosphatidyl-1D-myo-inositol + YJR013W → H2O + YJR013W_GPI_G1 | endoplasmic reticulum | - | - | -
YJR013W_GPI_removal of the unsaturated acyl chain at the sn-2 position of diacylglycerol to form lyso-GPI_Per1p | H2O + YJR013W_GPI_G2 → oleate + YJR013W_GPI_G3 | endoplasmic reticulum | - | - | -
YJR013W_GPI_C26 saturated acyl chain is transferred to the sn-2 position_Gup1p | hexacosanoyl-CoA + YJR013W_GPI_G3 → H+ + coenzyme A + YJR013W_GPI_G4 | endoplasmic reticulum | - | - | -
YJR013W GPI G6 ERAD sec Dsk2p Rad23p Uba1p complex | YJR013W_GPI_G6_misf_G6 → YJR013W_misfolding | cytoplasm | - | - | -
YJR013W_degradation_misfolding_c | YJR013W_misfolding → YJR013W_subunit | cytoplasm | - | - | -
r_YJR013W_subunit_degradation | 496 H2O + 496 ATP + YJR013W_subunit → 496 H+ + 496 phosphate + 9 L-glutamate + 7 L-methionine + 16 L-alanine + 13 L-glutamine + 496 ADP + 11 L-aspartate + 23 L-glycine + 14 L-arginine + 21 L-asparagine + 19 L-serine + 6 L-cysteine + 8 L-histidine + 30 L-isoleucine + 13 L-proline + 26 L-threonine + 12 L-tryptophan + 30 L-tyrosine + 54 L-leucine + 18 L-lysine + 29 L-phenylalanine + 24 L-valine | cytoplasm | - | - | -
YJR013W_GPI_G6 Mature | YJR013W_GPI_G6 → YJR013W_GPI_G6_mature | Golgi | - | - | -
YJR016C folding into m | YJR016C_peptide → YJR016C_folding | mitochondrion | - | - | -
YJR016C Misfolding | YJR016C_folding → YJR016C_misfolding | mitochondrion | - | - | -
YJR016C Misfolding | YJR016C_misfolding → YJR016C_subunit | mitochondrion | - | - | -
YJR019C folding into m | YJR019C_peptide → YJR019C_folding | mitochondrion | - | - | -
YJR019C Misfolding | YJR019C_folding → YJR019C_misfolding | mitochondrion | - | - | -
YJR019C Misfolding | YJR019C_misfolding → YJR019C_subunit | mitochondrion | - | - | -
YJR040W ERAD misfold sec Kar2p complex | 20 H2O + 20 ATP + YJR040W → 20 H+ + 20 phosphate + 20 ADP + YJR040W_misf | endoplasmic reticulum | - | - | -
YJR040W_ERAD2B | YJR040W_misf → YJR040W_misf_G1 | endoplasmic reticulum | - | - | -
YJR040W_ER no real function3 | YJR040W_misf_G1 → YJR040W_misf_G2 | endoplasmic reticulum | - | - | -
YJR040W_ER no real function4 | YJR040W_misf_G2 → YJR040W_misf_G3 | endoplasmic reticulum | - | - | -
YJR040W_GPImisfoldII | YJR040W_misf_G3 → YJR040W_misf_G4 | endoplasmic reticulum | - | - | -
YJR040W_Survaliancecplx formation of misfoled protein_Yos9p_Hrd3p_Hrd1p_Usa1p_Der1p | YJR040W_misf_G4 → YJR040W_misf_G5 | endoplasmic reticulum | - | - | -
YJR040W_cycle_accumulation | YJR040W_misf → YJR040W_misf2 | endoplasmic reticulum | - | - | -
YJR040W cycle accumulation sec acc kar2p complex | 200 H2O + 200 ATP + YJR040W_misf2 → 200 H+ + 200 phosphate + 200 ADP + YJR040W_misfolding_acc | endoplasmic reticulum | - | - | -
YJR040W ERAD sec Dsk2p Rad23p Uba1p complex | YJR040W_misf_G6 → YJR040W_misfolding | cytoplasm | - | - | -
YJR040W_degradation_misfolding_c | YJR040W_misfolding → YJR040W_subunit | cytoplasm | - | - | -
r_YJR040W_subunit_degradation | 1012 H2O + 1012 ATP + YJR040W_subunit → 1012 H+ + 1012 phosphate + 52 L-glutamate + 18 L-methionine + 49 L-alanine + 16 L-glutamine + 1012 ADP + 24 L-aspartate + 50 L-glycine + 31 L-arginine + 35 L-asparagine + 58 L-serine + 14 L-cysteine + 13 L-histidine + 68 L-isoleucine + 22 L-proline + 57 L-threonine + 12 L-tryptophan + 30 L-tyrosine + 78 L-leucine + 43 L-lysine + 50 L-phenylalanine + 60 L-valine | cytoplasm | - | - | -
YJR040W_COPII_TransM_ERGL1B_sec_Sec12p_Sar1p_Sec23p_Sec24p_Bet1p_Bos1p_complex Pre budding complex forming for soluble proteins | H2O + GTP + YJR040W → H+ + phosphate + GDP + YJR040W_COP_coated | endoplasmic reticulum | - | - | -
YJR040W Mature | YJR040W → YJR040W_mature | Golgi | - | - | -
YJR048W folding into m | YJR048W_peptide → YJR048W_folding | mitochondrion | - | - | -
YJR048W Misfolding | YJR048W_folding → YJR048W_misfolding | mitochondrion | - | - | -
YJR048W Misfolding | YJR048W_misfolding → YJR048W_subunit | mitochondrion | - | - | -
YJR051W folding into m | YJR051W_peptide → YJR051W_folding | mitochondrion | - | - | -
YJR051W Misfolding | YJR051W_folding → YJR051W_misfolding | mitochondrion | - | - | -
YJR051W Misfolding | YJR051W_misfolding → YJR051W_subunit | mitochondrion | - | - | -
YJR057W folding into n | YJR057W_peptide → YJR057W_folding | nucleus | - | - | -
YJR057W Misfolding | YJR057W_folding → YJR057W_misfolding | nucleus | - | - | -
YJR057W Misfolding | YJR057W_misfolding → YJR057W_subunit | nucleus | - | - | -
YJR073C ERAD misfold sec Kar2p complex | 5 H2O + 5 ATP + YJR073C → 5 H+ + 5 phosphate + 5 ADP + YJR073C_misf | endoplasmic reticulum | - | - | -
YJR073C_ERAD2B | YJR073C_misf → YJR073C_misf_G1 | endoplasmic reticulum | - | - | -
YJR073C_ER no real function3 | YJR073C_misf_G1 → YJR073C_misf_G2 | endoplasmic reticulum | - | - | -
YJR073C_ER no real function4 | YJR073C_misf_G2 → YJR073C_misf_G3 | endoplasmic reticulum | - | - | -
YJR073C_GPImisfoldII | YJR073C_misf_G3 → YJR073C_misf_G4 | endoplasmic reticulum | - | - | -
YJR073C_Survaliancecplx formation of misfoled protein_Yos9p_Hrd3p_Hrd1p_Usa1p_Der1p | YJR073C_misf_G4 → YJR073C_misf_G5 | endoplasmic reticulum | - | - | -
YJR073C_cycle_accumulation | YJR073C_misf → YJR073C_misf2 | endoplasmic reticulum | - | - | -
YJR073C cycle accumulation sec acc kar2p complex | 50 H2O + 50 ATP + YJR073C_misf2 → 50 H+ + 50 phosphate + 50 ADP + YJR073C_misfolding_acc | endoplasmic reticulum | - | - | -
YJR073C ERAD sec Dsk2p Rad23p Uba1p complex | YJR073C_misf_G6 → YJR073C_misfolding | cytoplasm | - | - | -
YJR073C_degradation_misfolding_c | YJR073C_misfolding → YJR073C_subunit | cytoplasm | - | - | -
r_YJR073C_subunit_degradation | 267 H2O + 267 ATP + YJR073C_subunit → 267 H+ + 267 phosphate + 9 L-glutamate + 13 L-methionine + 14 L-alanine + 8 L-glutamine + 267 ADP + 5 L-aspartate + 17 L-glycine + 7 L-arginine + 8 L-asparagine + 14 L-serine + 4 L-cysteine + 3 L-histidine + 14 L-isoleucine + 6 L-proline + 11 L-threonine + 3 L-tryptophan + 11 L-tyrosine + 21 L-leucine + 13 L-lysine + 11 L-phenylalanine + 15 L-valine | cytoplasm | - | - | -
YJR073C_COPII_TransM_ERGL1B_sec_Sec12p_Sar1p_Sec23p_Sec24p_Bet1p_Bos1p_complex Pre budding complex forming for soluble proteins | H2O + GTP + YJR073C → H+ + phosphate + GDP + YJR073C_COP_coated | endoplasmic reticulum | - | - | -
YJR073C Mature | YJR073C → YJR073C_mature | Golgi | - | - | -
YJR077C folding into m | YJR077C_peptide → YJR077C_folding | mitochondrion | - | - | -
YJR077C Misfolding | YJR077C_folding → YJR077C_misfolding | mitochondrion | - | - | -
YJR077C Misfolding | YJR077C_misfolding → YJR077C_subunit | mitochondrion | - | - | -
YJR095W folding into m | YJR095W_peptide → YJR095W_folding | mitochondrion | - | - | -
YJR095W Misfolding | YJR095W_folding → YJR095W_misfolding | mitochondrion | - | - | -
YJR095W Misfolding | YJR095W_misfolding → YJR095W_subunit | mitochondrion | - | - | -
YJR104C_DSB_PDI_BIP_NEFS_complex Formation of folding complex with Kar2ATP and disulfide bond formation | 3.875 H2O + 3.875 ATP + YJR104C → 3.875 H+ + 3.875 phosphate + 3.875 ADP + YJR104C_Kar2ATPcplx | endoplasmic reticulum | - | - | -
YJR104C DSB ERAD sec Dsk2p Rad23p Uba1p complex | YJR104C_DSB_misf_G6 → YJR104C_misfolding | cytoplasm | - | - | -
YJR104C_degradation_misfolding_c | YJR104C_misfolding → YJR104C_subunit | cytoplasm | - | - | -